One subsystem of Rectum.out.p_ctg.gfa.seq.fa.len.linear.fa.bin.1271 (ParkinsonLab/ChickenGIT_modeling), a genome-scale metabolic model of an organism or community that the file does not name: 9 reactions and 1 gene.

reaction | equation | compartment | EC | gene rule | PMID
(3R)-3-Hydroxyacyl-CoA:NADP+ oxidoreductase | NADP + (R)-3-Hydroxyacyl-CoA <-> H+ + NADPH + 3-Oxoacyl-CoA | cytosol | 1.1.1.36 | sequence_1_449703_450443 | -
3_Hydroxybutyryl_CoA_reductase | NAD + M_3_Hydroxybutyryl_CoA <-> 2 H+ + NADH + Acetoacetyl-CoA | cytosol | 1.1.1.36 | sequence_1_449703_450443 | -
(R)-3-Hydroxybutanoyl-CoA:NADP+ oxidoreductase | H+ + NADPH + Acetoacetyl-CoA -> NADP + (R)-3-Hydroxybutanoyl-CoA | cytosol | 1.1.1.36 | sequence_1_449703_450443 | -
(S)-3-Hydroxybutanoyl-CoA:NADP+ oxidoreductase | 2 H+ + NADPH + Acetoacetyl-CoA -> NADP + 3-Hydroxybutanoyl-CoA | cytosol | 1.1.1.36 | sequence_1_449703_450443 | -
(3R)-3-Hydroxyacyl-CoA:NADP+ oxidoreductase | H+ + NADPH + 3-Oxodecanoyl-CoA <-> NADP + (R)-Hydroxydecanoyl-CoA | cytosol | 1.1.1.36 | sequence_1_449703_450443 | -
(R)-Hydroxyacyl-CoA:NADP oxidoreductase | H+ + NADPH + 3-Oxododecanoyl-CoA <-> NADP + (R)-3-Hydroxydodecanoyl-CoA | cytosol | 1.1.1.36 | sequence_1_449703_450443 | -
(3R)-3-Hydroxyacyl-CoA:NADP+ oxidoreductase | H+ + NADPH + 3-Oxotetradecanoyl-CoA <-> NADP + (R)-3-hydroxytetradecanoyl-coa | cytosol | 1.1.1.36 | sequence_1_449703_450443 | -
(3R)-3-Hydroxyacyl-CoA:NADP+ oxidoreductase | H+ + NADPH + 3-Oxohexanoyl-CoA <-> NADP + (R)-Hydroxyhexanoyl-CoA | cytosol | 1.1.1.36 | sequence_1_449703_450443 | -
(3R)-3-Hydroxyacyl-CoA:NADP+ oxidoreductase | H+ + NADPH + 3-Oxooctanoyl-CoA <-> NADP + (R)-Hydroxyoctanoyl-CoA | cytosol | 1.1.1.36 | sequence_1_449703_450443 | -

Subsystem: (R)- and (S)-3-hydroxybutanoate biosynthesis (engineered)